Pelethosoma_sp944332155_corn_gapFilled_adapted (ParkinsonLab/Chicken_microbiome): tRNA charging
Organism: an organism or community that the file does not name
20 reactions and 16 genes.

1. L-Tyrosine:tRNA(Tyr) ligase (AMP-forming), EC 6.1.1.1
   ATP + L-Tyrosine + tRNA(Tyr) <=> PPi + H+ + AMP + L-Tyrosyl-tRNA(Tyr)  (cytosol)
   Genes: k141_158_1602_2807

2. L-Alanine:tRNA(Ala) ligase (AMP-forming), EC 6.1.1.7
   ATP + L-Alanine + tRNA(Ala) <=> PPi + H+ + AMP + L-Alanyl-tRNA  (cytosol)
   Genes: k141_208_1891_3633

3. L-Arginine:tRNA(Arg) ligase (AMP-forming), EC 6.1.1.19
   ATP + L-Arginine + tRNA(Arg) <=> PPi + H+ + AMP + L-Arginyl-tRNA  (cytosol)
   Genes: k141_172_7651_5966

4. L-Asparagine:tRNA(Asn) ligase (AMP-forming), EC 6.1.1.22
   ATP + tRNA(Asn) + L-Asparagine <=> PPi + H+ + AMP + Asn-tRNA(Asn)  (cytosol)

5. L-Cysteine:tRNA(Cys) ligase (AMP-forming), EC 6.1.1.16
   ATP + L-Cysteine + tRNA(Cys) <=> PPi + H+ + AMP + L-Cysteinyl-tRNA(Cys)  (cytosol)
   Genes: k141_69_7661_6294

6. L-Glutamine:tRNA(Gln) ligase (AMP-forming), EC 6.1.1.18
   ATP + L-Glutamine + tRNA(Gln) <=> PPi + H+ + AMP + Gln-tRNA(Gln)  (cytosol)

7. Glycine:tRNA(Gly) ligase (AMP-forming), EC 6.1.1.14
   ATP + Glycine + tRNA(Gly) => PPi + H+ + AMP + Glycyl-tRNA(Gly)  (cytosol)
   Genes: k141_107_4061_5431

8. L-Histidine:tRNA(His) ligase (AMP-forming), EC 6.1.1.21
   ATP + L-Histidine + tRNA(His) <=> PPi + H+ + AMP + L-Histidyl-tRNA(His)  (cytosol)
   Genes: k141_243_9877_8618

9. L-Isoleucine:tRNA(Ile) ligase (AMP-forming), EC 6.1.1.5
   ATP + L-Isoleucine + tRNA(Ile) => PPi + H+ + AMP + L-Isoleucyl-tRNA(Ile)  (cytosol)
   Genes: k141_188_11246_13966

10. L-Leucine:tRNA(Leu) ligase (AMP-forming), EC 6.1.1.4
   ATP + L-Leucine + tRNA(Leu) <=> PPi + H+ + AMP + L-Leucyl-tRNA  (cytosol)
   Genes: k141_237_4166_1776

11. L-Methionine:tRNAMet ligase (AMP-forming), EC 6.1.1.10
   ATP + L-Methionine + tRNA(Met) <=> PPi + H+ + AMP + L-Methionyl-tRNA  (cytosol)
   Genes: k141_74_2286_3797

12. L-Phenylalanine:tRNA(Ala) ligase (AMP-forming), EC 6.1.1.20
   ATP + L-Phenylalanine + tRNA(Phe) <=> PPi + H+ + AMP + L-Phenylalanyl-tRNA(Phe)  (cytosol)
   Genes: k141_66_531_1553 and k141_66_1580_3955

13. L-Proline:tRNA(Pro) ligase (AMP-forming), EC 6.1.1.15
   ATP + L-Proline + tRNA(Pro) <=> PPi + 2 H+ + AMP + L-Prolyl-tRNA(Pro)  (cytosol)
   Genes: k141_208_6449_7879

14. L-Serine:tRNA(Ser) ligase (AMP-forming), EC 6.1.1.11
   ATP + L-Serine + tRNA(Ser) <=> PPi + 2 H+ + AMP + L-Seryl-tRNA(Ser)  (cytosol)

15. L-Threonine:tRNA(Thr) ligase (AMP-forming), EC 6.1.1.3
   ATP + L-Threonine + tRNA(Thr) <=> PPi + 2 H+ + AMP + L-Threonyl-tRNA(Thr)  (cytosol)
   Genes: k141_193_17785_19509

16. L-Tryptophan -tRNA(Trp) ligase (AMP-forming), EC 6.1.1.2
   ATP + L-Tryptophan + tRNA(Trp) => PPi + H+ + AMP + L-Tryptophanyl-tRNA(Trp)  (cytosol)
   Genes: k141_177_6572_5601

17. L-Valine:tRNAVal ligase (AMP-forming), EC 6.1.1.9
   ATP + L-Valine + tRNA(Val) <=> PPi + H+ + AMP + L-Valyl-tRNA(Val)  (cytosol)
   Genes: k141_188_11246_13966

18. L-Aspartate:tRNA(Asp) ligase (AMP-forming), EC 6.1.1.23
   ATP + L-Aspartate + tRNA(Asp) <=> PPi + H+ + AMP + L-Aspartyl-tRNA(Asp)  (cytosol)
   Genes: k141_243_8565_7258

19. L-Glutamate:tRNA(Glu) ligase (AMP-forming), EC 6.1.1.17
   ATP + L-Glutamate + tRNA-Glu => PPi + H+ + AMP + L-Glutamyl-tRNA-Glu  (cytosol)

20. Lysyl-tRNA synthetase, EC 6.1.1.6
   ATP + L-Lysine + tRNA(Lys) <=> PPi + H+ + AMP + L-Lysine-tRNA (Lys)  (cytosol)
   Genes: k141_104_2038_3471